Tyrosine Biosynthesis (SMP0321856, PW327530)

Organism: Oxalobacter formigenes HOxBLS
Category: Metabolite Pathway / Metabolic
Propagated by homology from SMP0000826

Summary
Tyrosine is one of the amino acid used in protein synthesis. The tyrosine biosynthesis pathways is connected with the chorismate biosynthesis pathway. Chorismate biosynthesis produce the chorismate, which can further be converted to prephenate by T-protein. Combined with cofactor, NAD, prephenate has been further converted to 4-Hydroxyphenylpyruvic acid by T-protein with generated NADH and carbon dioxide. Tyrosine aminotransferase catalyzes 4-Hydroxyphenylpyruvic acid to tyrosine, and also converts glutamic acid to oxoglutaric acid. Tyrosine will be further catalyzed into various molecules such as 2-iminoacetate, p-Cresol, 5'Deoxyadenosine and L-Methionine; or it will be exported from cell via the lysine exporter.